BF_RA_Cellulose (itsamit/BovineGut): Reactions with no subsystem (part 6 of 6)
Organism: an organism or community that the file does not name
835 reactions and 471 genes.

711. RNA transcription (rxn13784_c0bf)
   -> RNA transcription  (c0bf)
   Genes: (fig|6666666.1032887.peg.1236 or fig|6666666.1032887.peg.1549) and (fig|6666666.1032887.peg.3314) and (fig|6666666.1032887.peg.544) and (fig|6666666.1032887.peg.2609) and (fig|6666666.1032887.peg.2645) and unknown genes and (fig|6666666.1032887.peg.2608) and (fig|6666666.1032887.peg.3346) and unknown gene

712. beta-D-mannoside mannohydrolase (rxn14256_c0bf), EC 3.2.1.25
   beta-D-Mannoside + H2O <-> D-Mannose + ROH  (c0bf)
   Genes: fig|6666666.1032887.peg.3240

713. alpha-N-arabinofuranosidase (rxn09988_c0bf), EC 3.2.1.55
   Arabinan + 2 H2O -> 3 L-Arabinose  (c0bf)
   Genes: fig|6666666.1032887.peg.1275

714. Lysophospholipase L1 (2-acylglycerophosphotidate, n-C14:1) (periplasm) (rxn08798_c0bf), EC 3.1.1.5
   1-tetradec-7-enoyl-sn-glycerol 3-phosphate + H2O -> tetradecenoate + 2 H+ + Glycerol-3-phosphate  (c0bf)
   Genes: fig|6666666.1032887.peg.2854

715. N-Methylhexanamide amidohydrolase (rxn02584_c0bf), EC 3.5.1.39
   N-Methylhexanamide + H2O <-> Methanamine + Hexanoate  (c0bf)
   Genes: fig|6666666.1032887.peg.1295

716. alpha-D-Hexose 1-phosphate 1,6-phosphomutase (rxn02379_c0bf), EC 5.4.2.2
   alpha-D-Hexose 1-phosphate <-> alpha-D-Hexose 6-phosphate  (c0bf)
   Genes: fig|6666666.1032887.peg.650

717. aldehyde dehydrogenase (aminoacetaldehyde, NAD) (rxn05735_c0bf)
   Aminoacetaldehyde + H2O + NAD -> NADH + Glycine + 2 H+  (c0bf)
   Genes: fig|6666666.1032887.peg.4136

718. aminopeptidase (rxn12643_c0bf), EC 3.4.13.18
   Ala-Leu + H2O -> L-Leucine + L-Alanine  (c0bf)
   Genes: fig|6666666.1032887.peg.2639 or fig|6666666.1032887.peg.2852

719. isotetradecanoyl-lipoteichoic acid synthesis (n=24), linked, unsubstituted (rxn10294_c0bf), EC 2.7.8.12
   Diglucosyl-1,2 diisotetradecanoylglycerol + 24 CDPglycerol <-> Isotetradecanoyllipoteichoic acid (n=24), linked, unsubstituted + 24 CMP + 24 H+  (c0bf)
   Genes: fig|6666666.1032887.peg.3563

720. Secondary_alcohol:NAD+ oxidoreductase (rxn05872_c0bf), EC 1.1.1.1
   Secondary alcohol + NAD <-> Ketone + NADH + H+  (c0bf)
   Genes: fig|6666666.1032887.peg.3597 or fig|6666666.1032887.peg.578

721. FACOAL170(anteiso) (rxn05251_c0bf), EC 6.2.1.3
   fa12 + ATP + CoA -> fa12coa + PPi + AMP  (c0bf)
   Genes: fig|6666666.1032887.peg.2685 or fig|6666666.1032887.peg.2932 or fig|6666666.1032887.peg.2211 or fig|6666666.1032887.peg.1864 or fig|6666666.1032887.peg.417 or fig|6666666.1032887.peg.946 or fig|6666666.1032887.peg.3897

722. Protein biosynthesis (rxn13782_c0bf)
   -> Protein biosynthesis  (c0bf)
   Genes: (fig|6666666.1032887.peg.2625) and (fig|6666666.1032887.peg.2846) and (fig|6666666.1032887.peg.2641) and (fig|6666666.1032887.peg.2468) and (fig|6666666.1032887.peg.2617) and (fig|6666666.1032887.peg.2619) and (fig|6666666.1032887.peg.2338) and (fig|6666666.1032887.peg.2627) and (fig|6666666.1032887.peg.2267) and (fig|6666666.1032887.peg.2610) and (fig|6666666.1032887.peg.1445) and (fig|6666666.1032887.peg.1090) and unknown gene and (fig|6666666.1032887.peg.2873) and (fig|6666666.1032887.peg.881 or fig|6666666.1032887.peg.2451) and (fig|6666666.1032887.peg.2633) and (fig|6666666.1032887.peg.2302) and (fig|6666666.1032887.peg.3355) and (fig|6666666.1032887.peg.2622) and (fig|6666666.1032887.peg.2653) and (fig|6666666.1032887.peg.2611) and unknown gene and (fig|6666666.1032887.peg.2630) and (fig|6666666.1032887.peg.1529) and unknown gene and (fig|6666666.1032887.peg.2853 or fig|6666666.1032887.peg.3467) and (fig|6666666.1032887.peg.2634) and (fig|6666666.1032887.peg.3324) and (fig|6666666.1032887.peg.3832) and (fig|6666666.1032887.peg.3313) and (fig|6666666.1032887.peg.1064) and (fig|6666666.1032887.peg.1447) and (fig|6666666.1032887.peg.2618) and unknown gene and (fig|6666666.1032887.peg.2895) and (fig|6666666.1032887.peg.2386) and (fig|6666666.1032887.peg.558) and (fig|6666666.1032887.peg.541) and (fig|6666666.1032887.peg.2646) and (fig|6666666.1032887.peg.1287) and (fig|6666666.1032887.peg.2606) and (fig|6666666.1032887.peg.2644) and (fig|6666666.1032887.peg.1712) and (fig|6666666.1032887.peg.3188) and (fig|6666666.1032887.peg.2626) and (fig|6666666.1032887.peg.3110) and (fig|6666666.1032887.peg.2616) and (fig|6666666.1032887.peg.2603) and (fig|6666666.1032887.peg.1530) and (fig|6666666.1032887.peg.2339) and (fig|6666666.1032887.peg.2387) and (fig|6666666.1032887.peg.2628) and (fig|6666666.1032887.peg.553) and (fig|6666666.1032887.peg.1425) and (fig|6666666.1032887.peg.3067) and (fig|6666666.1032887.peg.3270) and (fig|6666666.1032887.peg.2629) and (fig|6666666.1032887.peg.2652) and unknown gene and (fig|6666666.1032887.peg.1561) and unknown gene and (fig|6666666.1032887.peg.2623) and (fig|6666666.1032887.peg.2643) and (fig|6666666.1032887.peg.2712) and (fig|6666666.1032887.peg.2624) and (fig|6666666.1032887.peg.2620) and (fig|6666666.1032887.peg.2300) and (fig|6666666.1032887.peg.2632) and (fig|6666666.1032887.peg.2471) and (fig|6666666.1032887.peg.2631) and (fig|6666666.1032887.peg.450) and (fig|6666666.1032887.peg.2635) and (fig|6666666.1032887.peg.2599) and (fig|6666666.1032887.peg.2621) and (fig|6666666.1032887.peg.2636) and (fig|6666666.1032887.peg.2642) and unknown gene

723. aldehyde dehydrogenase (glyoxylate, NAD) (rxn05734_c0bf)
   Glyoxalate + H2O + NAD <-> Oxalate + NADH + 2 H+  (c0bf)
   Genes: fig|6666666.1032887.peg.4136

724. 12-methyl-tridecanoyl-ACP:malonyl-[acyl-carrier-protein] C-acyltransferase (decarboxylating) (rxn05429_c0bf), EC 2.3.1.0
   12-methyl-tridecanoyl-ACP + Malonyl-acyl-carrierprotein- -> 14-methyl-3-oxo-pentadecanoyl-ACP + CO2 + ACP  (c0bf)
   Genes: (fig|6666666.1032887.peg.3210) and (fig|6666666.1032887.peg.3206)

725. alpha-L-fucoside fucohydrolase (rxn06328_c0bf), EC 3.2.1.51
   alpha-L-Fucoside + H2O <-> Alcohol + L-Fucose  (c0bf)
   Genes: fig|6666666.1032887.peg.1275

726. isohexadecanoyl-Diacylglycerol kinase (rxn10258_c0bf), EC 2.7.1.107
   1,2-Diisohexadecanoyl-sn-glycerol + ATP <-> ADP + 1,2-diisohexadecanoyl-sn-glycerol 3-phosphate  (c0bf)
   Genes: fig|6666666.1032887.peg.1693

727. isohexadecanoyl-phosphatidate cytidylyltransferase (rxn10225_c0bf), EC 2.7.7.41
   1,2-diisohexadecanoyl-sn-glycerol 3-phosphate + CTP <-> PPi + H+ + CDP-1,2-diisohexadecanoylglycerol  (c0bf)
   Genes: fig|6666666.1032887.peg.3338

728. isohexadecanoyl-CDPdiacylglycerol-serine O-phosphatidyltransferase (rxn10231_c0bf), EC 2.7.8.8
   CDP-1,2-diisohexadecanoylglycerol + L-Serine -> Diisohexadecanoylphosphatidylserine + CMP + 2 H+  (c0bf)
   Genes: fig|6666666.1032887.peg.670

729. isohexadecanoyl-phosphatidylserine decarboxylase (rxn10237_c0bf), EC 4.1.1.65
   2 H+ + Diisohexadecanoylphosphatidylserine <-> Diisohexadecanoylphosphatidylethanolamine + CO2  (c0bf)
   Genes: fig|6666666.1032887.peg.669

730. L valine carboxy lyase 2 methylpropanamine forming (rxn01046_c0bf), EC 4.1.1.14
   L-Valine + H+ <-> Isobutylamine + CO2  (c0bf)
   Genes: fig|6666666.1032887.peg.2964

731. Lysophospholipase L2 (2-acylglycerophosphoglycerol, n-C14:1) (rxn08847_c0bf), EC 3.1.1.5
   2-Acyl-sn-glycero-3-phosphoglycerol tetradec-7-enoyl + H2O -> H+ + Glycerophosphoglycerol + tetradecenoate  (c0bf)
   Genes: fig|6666666.1032887.peg.2854

732. Sepiapterin aminohydrolase (rxn02131_c0bf), EC 3.5.4.24
   Sepiapterin + H2O + H+ <-> Xanthopterin-B2 + NH3  (c0bf)
   Genes: fig|6666666.1032887.peg.1068

733. UDPglucosamine 4-epimerase (rxn02737_c0bf), EC 5.1.3.16
   UDP-glucosamine <-> UDP-galactosamine  (c0bf)
   Genes: fig|6666666.1032887.peg.1370 or fig|6666666.1032887.peg.3285 or fig|6666666.1032887.peg.2795 or fig|6666666.1032887.peg.1852 or fig|6666666.1032887.peg.1353

734. dTDP 4 oxo 2 6 dideoxy D glucose 5 epimerase (rxn03816_c0bf), EC 5.1.3.-
   dTDP-4-oxo-2,6-dideoxy-alpha-D-glucose <-> dTDP-4-oxo-2,6-dideoxy-L-glucose  (c0bf)
   Genes: fig|6666666.1032887.peg.2914

735. teichuronic acid (n=45), unlinked, GalNAc-GlcA repeated (rxn09996_c0bf)
   45 UDPglucuronate + 45 UDP-N-acetyl-D-galactosamine <-> teichuronic acid (GlcA + GalNac, 45 repeating unit) + 45 UDP + 45 UMP  (c0bf)
   Genes: unknown genes and (fig|6666666.1032887.peg.2831)

736. ATP:erythritol 4-phosphotransferase (rxn01754_c0bf), EC 2.7.1.27
   Phycite + ATP <-> D-Erythritol 4-phosphate + ADP  (c0bf)
   Genes: fig|6666666.1032887.peg.3258

737. 3-Oxooctodecanoyl-ACP:malonyl-[acyl-carrier-protein] C-acyltransferase (decarboxylating) (rxn05460_c0bf), EC 2.3.1.0
   hexadecanoyl-acp + Malonyl-acyl-carrierprotein- -> 3-Oxooctodecanoyl-ACP + CO2 + ACP  (c0bf)
   Genes: (fig|6666666.1032887.peg.3210) and (fig|6666666.1032887.peg.3206)

738. rxn04132 (rxn04132_c0bf)
   5-Hydroxyisourate + H2O -> CO2 + H+ + (R)-Allantoin  (c0bf)
   Genes: unknown gene

739. ATP:viomycin O-phosphotransferase (rxn02576_c0bf), EC 2.7.1.103
   Viomycin + ATP <-> O-Phosphoviomycin + ADP + H+  (c0bf)
   Genes: fig|6666666.1032887.peg.1693

740. anteisopentadecanoyl-Diacylglycerol kinase (rxn10257_c0bf), EC 2.7.1.107
   1,2-Dianteisopentadecanoyl-sn-glycerol + ATP <-> ADP + 1,2-dianteisopentadecanoyl-sn-glycerol 3-phosphate  (c0bf)
   Genes: fig|6666666.1032887.peg.1693

741. anteisopentadecanoyl-phosphatidate cytidylyltransferase (rxn10224_c0bf), EC 2.7.7.41
   1,2-dianteisopentadecanoyl-sn-glycerol 3-phosphate + CTP <-> PPi + H+ + CDP-1,2-dianteisopentadecanoylglycerol  (c0bf)
   Genes: fig|6666666.1032887.peg.3338

742. anteisopentadecanoyl-CDPdiacylglycerol-serine O-phosphatidyltransferase (rxn10230_c0bf), EC 2.7.8.8
   CDP-1,2-dianteisopentadecanoylglycerol + L-Serine -> Dianteisopentadecanoylphosphatidylserine + CMP + 2 H+  (c0bf)
   Genes: fig|6666666.1032887.peg.670

743. anteisopentadecanoyl-phosphatidylserine decarboxylase (rxn10236_c0bf), EC 4.1.1.65
   2 H+ + Dianteisopentadecanoylphosphatidylserine <-> Dianteisopentadecanoylphosphatidylethanolamine + CO2  (c0bf)
   Genes: fig|6666666.1032887.peg.669

744. Se-Adenosylselenohomocysteine hydrolase (rxn03378_c0bf), EC 3.3.1.1
   Se-Adenosylselenohomocysteine + H2O <-> Selenohomocysteine + Adenosine  (c0bf)
   Genes: fig|6666666.1032887.peg.2745

745. L-Serine hydro-lyase (adding homocysteine) (rxn03380_c0bf), EC 4.2.1.22
   L-Serine + Selenohomocysteine <-> Selenocystathionine + H2O  (c0bf)
   Genes: fig|6666666.1032887.peg.730

746. anteisopentadecanoyl-lipoteichoic acid synthesis (n=24), linked, unsubstituted (rxn10296_c0bf), EC 2.7.8.12
   Diglucosyl-1,2 dianteisopentadecanoylglycerol + 24 CDPglycerol <-> Anteisopentadecanoyllipoteichoic acid (n=24), linked, unsubstituted + 24 CMP + 24 H+  (c0bf)
   Genes: fig|6666666.1032887.peg.3563

747. Lysophospholipase L2 (2-acylglycerophosphoethanolamine, n-C14:1) (rxn08840_c0bf), EC 3.1.1.5
   2-Acyl-sn-glycero-3-phosphoethanolamine tetradec-7-enoyl + H2O -> H+ + Glycerophosphoethanolamine + tetradecenoate  (c0bf)
   Genes: fig|6666666.1032887.peg.2854

748. ATP:protein-L-histidine N(pi)-phosphotransferase (rxn06197_c0bf), EC 2.7.13.1
   Protein histidine + ATP <-> Protein N-pros-phosphohistidine + ADP + H+  (c0bf)
   Genes: fig|6666666.1032887.peg.540

749. FACOAL140(ISO) (rxn05247_c0bf), EC 6.2.1.3
   fa1 + ATP + CoA -> PPi + AMP + fa1coa  (c0bf)
   Genes: fig|6666666.1032887.peg.2932 or fig|6666666.1032887.peg.2685 or fig|6666666.1032887.peg.1864 or fig|6666666.1032887.peg.2211 or fig|6666666.1032887.peg.417 or fig|6666666.1032887.peg.946 or fig|6666666.1032887.peg.3897

750. rxn06750 (rxn06750_c0bf), EC 2.4.99.8
   CMP-N-acetylneuraminate + GM2 <-> GD2 + CMP + H+  (c0bf)
   Genes: fig|6666666.1032887.peg.3363

751. rxn11599 (rxn11599_c0bf), EC 3.5.2.6
   Benzylpenicilloic acid + H+ <-> Penicillin G + H2O  (c0bf)
   Genes: fig|6666666.1032887.peg.253 or fig|6666666.1032887.peg.987

752. PPTT (rxn03892_c0bf), EC 2.5.1.-, 2.5.1.33
   Isopentenyldiphosphate + pendp -> PPi + H+ + all-trans-Hexaprenyl diphosphate  (c0bf)
   Genes: fig|6666666.1032887.peg.2249

753. trans-hexaprenyltranstransferase (rxn03891_c0bf), EC 2.5.1.-, 2.5.1.30
   all-trans-Hexaprenyl diphosphate + Isopentenyldiphosphate -> all-trans-Heptaprenyl diphosphate + PPi + H+  (c0bf)
   Genes: unknown gene and (fig|6666666.1032887.peg.2249)

754. rxn12008 (rxn12008_c0bf), EC 2.5.1.-
   all-trans-Heptaprenyl diphosphate + Isopentenyldiphosphate -> Farnesylfarnesylgeraniol + H+ + PPi  (c0bf)
   Genes: unknown gene

755. [Protein]-L-serine epimerase (rxn06870_c0bf), EC 5.1.1.16
   Protein serine <-> [Protein]-D-serine  (c0bf)
   Genes: fig|6666666.1032887.peg.3229

756. FACOAL170(ISO) (rxn05252_c0bf), EC 6.2.1.3
   fa11 + ATP + CoA -> PPi + AMP + fa11coa  (c0bf)
   Genes: fig|6666666.1032887.peg.2211 or fig|6666666.1032887.peg.1864 or fig|6666666.1032887.peg.2932 or fig|6666666.1032887.peg.2685 or fig|6666666.1032887.peg.946 or fig|6666666.1032887.peg.417 or fig|6666666.1032887.peg.3897

757. cyclic 2,3-diphosphoglycerate synthase (rxn02362_c0bf), EC 4.6.1.-
   ATP + DPG <-> cDPG + ADP + Phosphate + H+  (c0bf)
   Genes: fig|6666666.1032887.peg.2467

758. isopentadecanoyl-lipoteichoic acid synthesis (n=24), linked, unsubstituted (rxn10295_c0bf), EC 2.7.8.12
   Diglucosyl-1,2 diisopentadecanoylglycerol + 24 CDPglycerol <-> Isopentadecanoyllipoteichoic acid (n=24), linked, unsubstituted + 24 CMP + 24 H+  (c0bf)
   Genes: fig|6666666.1032887.peg.3563

759. CMP N acetylneuraminate alpha N acetylneuraminyl 2 3 beta D galactoside alpha 2 8 N acetylneuraminyltransferase (rxn06728_c0bf), EC 2.4.99.8
   alpha-N-Acetylneuraminyl-2,3-beta-D-galactosyl-R + CMP-N-acetylneuraminate <-> alpha-N-Acetylneuraminyl-2,8-alpha-N-acetylneuraminyl-2,3-beta-D- galactosyl-R + CMP + H+  (c0bf)
   Genes: fig|6666666.1032887.peg.3363

760. Lysophospholipase L1 (2-acylglycerophosphoethanolamine, n-C18:0) (periplasm) (rxn08808_c0bf), EC 3.1.1.5
   H2O + H+ + L-2-Lysophosphatidylethanolamine -> Glycerophosphoethanolamine + ocdca  (c0bf)
   Genes: fig|6666666.1032887.peg.2854

761. S-Methyl-3-phospho-1-thio-D-glycerate phosphohydrolase (rxn03002_c0bf), EC 3.1.3.14
   S-Methyl-3-phospho-1-thio-D-glycerate + H2O <-> S-Methyl-1-thio-D-glycerate + Phosphate + H+  (c0bf)
   Genes: fig|6666666.1032887.peg.2717

762. Lysolecithin 2,3-acylmutase (rxn02391_c0bf), EC 5.4.1.1
   3-Lysolecithin <-> 2-Lysolecithin  (c0bf)
   Genes: fig|6666666.1032887.peg.4065 or fig|6666666.1032887.peg.3948

763. FACOAL150(ISO) (rxn05249_c0bf), EC 6.2.1.3
   fa3 + ATP + CoA -> PPi + AMP + fa3coa  (c0bf)
   Genes: fig|6666666.1032887.peg.3897 or fig|6666666.1032887.peg.946 or fig|6666666.1032887.peg.417 or fig|6666666.1032887.peg.2932 or fig|6666666.1032887.peg.2685 or fig|6666666.1032887.peg.1864 or fig|6666666.1032887.peg.2211

764. Lysophospholipase L2 (2-acylglycerophosphotidate, n-C14:1) (rxn08819_c0bf), EC 3.1.1.5
   2-tetradec-7-enoyl-sn-glycerol 3-phosphate + H2O -> 2 H+ + Glycerol-3-phosphate + tetradecenoate  (c0bf)
   Genes: fig|6666666.1032887.peg.2854

765. acyl-CoA:pseudotropine O-acyltransferase (rxn14300_c0bf), EC 2.3.1.186
   Pseudotropine + Acyl-CoA <-> O-Acylpseudotropine + CoA + H+  (c0bf)
   Genes: fig|6666666.1032887.peg.2594

766. diacylglycerol kinase (n-C12:0) (rxn08294_c0bf), EC 2.7.1.107
   1,2-Diacyl-sn-glycerol didodecanoyl + ATP <-> ADP + 1,2-didodecanoyl-sn-glycerol 3-phosphate  (c0bf)
   Genes: fig|6666666.1032887.peg.1693

767. CDP-diacylglycerol synthetase (n-C12:0) (rxn08306_c0bf), EC 2.7.7.41
   1,2-didodecanoyl-sn-glycerol 3-phosphate + CTP <-> CDP-1,2-didodecanoylglycerol + PPi + H+  (c0bf)
   Genes: fig|6666666.1032887.peg.3338

768. Phosphatidylserine syntase (n-C12:0) (rxn09205_c0bf), EC 2.7.8.8
   L-Serine + CDP-1,2-didodecanoylglycerol -> CMP + 2 H+ + phosphatidylserine didodecanoyl  (c0bf)
   Genes: fig|6666666.1032887.peg.670

769. Phosphatidylserine decarboxylase (n-C12:0) (rxn09197_c0bf), EC 4.1.1.65
   phosphatidylserine didodecanoyl + 2 H+ <-> phosphatidylethanolamine didodecanoyl + CO2  (c0bf)
   Genes: fig|6666666.1032887.peg.669

770. methionyl aminopeptidase (rxn12636_c0bf)
   met-L-ala-L + H2O + H+ -> L-Alanine + L-Methionine  (c0bf)
   Genes: fig|6666666.1032887.peg.2639 or fig|6666666.1032887.peg.2852 Closed in the default model.

771. myristoyl-lipoteichoic acid synthesis (n=24), linked, unsubstituted (rxn10290_c0bf), EC 2.7.8.12
   Diglucosyl-1,2 dimyristoylglycerol + 24 CDPglycerol <-> Myristoyllipoteichoic acid (n=24), linked, unsubstituted + 24 CMP + 24 H+  (c0bf)
   Genes: fig|6666666.1032887.peg.3563

772. Undecaprenyl-diphospho-N-acetylmuramoyl-(N-acetylglucosamine)- (rxn03409_c0bf), EC 6.3.1.2
   ATP + NH3 + Undecaprenyl-diphospho-N-acetylmuramoyl--N-acetylglucosamine-L-ala-D-glu-meso-2-6-diaminopimeloyl-D-ala-D-ala -> Undecaprenyl-diphospho-N-acetylmuramoyl-(N-acetylglucosamine)-L-alanyl-D-glutaminyl-meso-2,6-diaminopimeloyl-D-alanyl-D-alanine + ADP + Phosphate + H+  (c0bf)
   Genes: fig|6666666.1032887.peg.3149

773. CDP-glycerol:poly(glycerophosphate) glycerophosphotransferase (rxn10192_c0bf), EC 2.7.8.12
   45 CDPglycerol + N-Acetyl-beta-D-mannosaminyl-1,4-N-acetyl-D- glucosaminyldiphosphoundecaprenol <-> 45 CMP + 45 H+ + Prenol-45n teichoic acid  (c0bf)
   Genes: unknown gene and (fig|6666666.1032887.peg.3563)

774. D-alanine-poly(phosphoribitol) ligase (rxn10191_c0bf), EC 6.1.1.13
   45 D-Alanine + 45 ATP + Prenol-45n teichoic acid -> 45 AMP + Prenol-45n teichoic acid-alanine substituted + 90 H+ + 45 PPi  (c0bf)
   Genes: unknown gene

775. Poly(glycerol-phosphate) alpha-glucosyltransferase (rxn10193_c0bf), EC 2.4.1.52
   Prenol-45n teichoic acid + 45 UDP-glucose -> 45 UDP + Prenol-45n teichoic acid-glucose substituted  (c0bf)
   Genes: unknown gene

776. adenylate kinase (Inorganic triphosphate) (rxn10052_c0bf)
   Triphosphate + AMP <-> ADP + PPi  (c0bf)
   Genes: fig|6666666.1032887.peg.2638

777. rxn04133 (rxn04133_c0bf)
   H2O + 5-Hydroxyisourate -> Allantoin + CO2 + H+  (c0bf)
   Genes: unknown gene

778. palmitoyl-lipoteichoic acid synthesis (n=24), linked, unsubstituted (rxn10289_c0bf), EC 2.7.8.12
   Diglucosyl-1,2 dipalmitoylglycerol + 24 CDPglycerol <-> Palmitoyllipoteichoic acid (n=24), linked, unsubstituted + 24 CMP + 24 H+  (c0bf)
   Genes: fig|6666666.1032887.peg.3563

779. 8-methyl-nonanoyl-ACP:malonyl-[acyl-carrier-protein] C-acyltransferase (decarboxylating) (rxn05421_c0bf), EC 2.3.1.0
   8-methyl-nonanoyl-ACP + Malonyl-acyl-carrierprotein- -> 10-methyl-3-oxo-undecanoyl-ACP + CO2 + ACP  (c0bf)
   Genes: (fig|6666666.1032887.peg.3206) and (fig|6666666.1032887.peg.3210)

780. hydrogen peroxide reductase (thioredoxin) (rxn09296_c0bf), EC 1.11.1.-
   H2O2 + trdrd -> 2 H2O + trdox  (c0bf)
   Genes: fig|6666666.1032887.peg.7

781. FADH2 NAD plus oxidoreductase (rxn08458_c0bf), EC 1.5.1.37
   NADH + FAD + 2 H+ <-> NAD + FADH2  (c0bf)
   Genes: fig|6666666.1032887.peg.774

782. isotetradecanoyl-Diacylglycerol kinase (rxn10255_c0bf), EC 2.7.1.107
   1,2-Diisotetradecanoyl-sn-glycerol + ATP <-> ADP + 1,2-diisotetradecanoyl-sn-glycerol 3-phosphate  (c0bf)
   Genes: fig|6666666.1032887.peg.1693

783. isotetradecanoyl-phosphatidate cytidylyltransferase (rxn10222_c0bf), EC 2.7.7.41
   1,2-diisotetradecanoyl-sn-glycerol 3-phosphate + CTP <-> PPi + H+ + CDP-1,2-diisotetradecanoylglycerol  (c0bf)
   Genes: fig|6666666.1032887.peg.3338

784. isotetradecanoyl-CDPdiacylglycerol-serine O-phosphatidyltransferase (rxn10228_c0bf), EC 2.7.8.8
   CDP-1,2-diisotetradecanoylglycerol + L-Serine -> Diisotetradecanoylphosphatidylserine + CMP + 2 H+  (c0bf)
   Genes: fig|6666666.1032887.peg.670

785. isotetradecanoyl-phosphatidylserine decarboxylase (rxn10234_c0bf), EC 4.1.1.65
   2 H+ + Diisotetradecanoylphosphatidylserine <-> Diisotetradecanoylphosphatidylethanolamine + CO2  (c0bf)
   Genes: fig|6666666.1032887.peg.669

786. S-Alkyl-L-cysteine S-oxide alkyl-sulfenate-lyase (rxn06517_c0bf), EC 4.4.1.4
   S-Alkyl-L-cysteine S-oxide <-> Dehydroalanine + Alkyl sulfenate  (c0bf)
   Genes: fig|6666666.1032887.peg.336

787. diacylglycerol kinase (n-C14:0) (rxn08295_c0bf), EC 2.7.1.107
   1,2-Diacyl-sn-glycerol ditetradecanoyl + ATP <-> ADP + 1,2-ditetradecanoyl-sn-glycerol 3-phosphate  (c0bf)
   Genes: fig|6666666.1032887.peg.1693

788. CDP-diacylglycerol synthetase (n-C14:0) (rxn08307_c0bf), EC 2.7.7.41
   1,2-ditetradecanoyl-sn-glycerol 3-phosphate + CTP <-> PPi + H+ + CDP-1,2-ditetradecanoylglycerol  (c0bf)
   Genes: fig|6666666.1032887.peg.3338

789. Phosphatidylserine syntase (n-C14:0) (rxn09206_c0bf), EC 2.7.8.8
   CDP-1,2-ditetradecanoylglycerol + L-Serine -> phosphatidylserine ditetradecanoyl + CMP + 2 H+  (c0bf)
   Genes: fig|6666666.1032887.peg.670

790. Phosphatidylserine decarboxylase (n-C14:0) (rxn09198_c0bf), EC 4.1.1.65
   2 H+ + phosphatidylserine ditetradecanoyl <-> phosphatidylethanolamine ditetradecanoyl + CO2  (c0bf)
   Genes: fig|6666666.1032887.peg.669

791. 2 dehydropantoate formaldehyde lyase 3 methyl 2 oxobutanoate forming (rxn00905_c0bf), EC 2.1.2.11, 4.1.2.12
   2-Dehydropantoate <-> Formaldehyde + 3-Methyl-2-oxobutanoate  (c0bf)
   Genes: fig|6666666.1032887.peg.2770

792. formaldehyde:NAD+ oxidoreductase (mycothiol-formylating) (rxn03618_c0bf), EC 1.2.1.-, 1.2.1.66
   Formaldehyde + Mycothiol + NAD <-> S-Formylmycothiol + NADH + H+  (c0bf)
   Genes: fig|6666666.1032887.peg.18

793. 10-methyl-undecanoyl-ACP:malonyl-[acyl-carrier-protein] C-acyltransferase (decarboxylating) (rxn05425_c0bf), EC 2.3.1.0
   10-methyl-undecanoyl-ACP + Malonyl-acyl-carrierprotein- -> 12-methyl-3-oxo-tridecanoyl-ACP + CO2 + ACP  (c0bf)
   Genes: (fig|6666666.1032887.peg.3210) and (fig|6666666.1032887.peg.3206)

794. diacylglycerol kinase (n-C16:1) (rxn08298_c0bf), EC 2.7.1.107
   1,2-Diacyl-sn-glycerol dihexadec-9-enoyl + ATP <-> ADP + 1,2-dihexadec-9-enoyl-sn-glycerol 3-phosphate  (c0bf)
   Genes: fig|6666666.1032887.peg.1693

795. CDP-diacylglycerol synthetase (n-C16:1) (rxn08310_c0bf), EC 2.7.7.41
   1,2-dihexadec-9-enoyl-sn-glycerol 3-phosphate + CTP <-> PPi + H+ + CDP-1,2-dihexadec-9-enoylglycerol  (c0bf)
   Genes: fig|6666666.1032887.peg.3338

796. Phosphatidylserine syntase (n-C16:1) (rxn09209_c0bf), EC 2.7.8.8
   CDP-1,2-dihexadec-9-enoylglycerol + L-Serine -> phosphatidylserine dihexadec-9-enoyl + CMP + 2 H+  (c0bf)
   Genes: fig|6666666.1032887.peg.670

797. Phosphatidylserine decarboxylase (n-C16:1) (rxn09201_c0bf), EC 4.1.1.65
   2 H+ + phosphatidylserine dihexadec-9-enoyl <-> phosphatidylethanolamine dihexadec-9enoyl + CO2  (c0bf)
   Genes: fig|6666666.1032887.peg.669

798. fumarate reductase (rxn08528_c0bf), EC 1.3.99.1
   2-Demethylmenaquinol 8 + Fumarate -> 2-Demethylmenaquinone 8 + Succinate  (c0bf)
   Genes: unknown gene

799. S-adenosylmethione:2-demethylmenaquinone methyltransferase (rxn10094_c0bf)
   2-Demethylmenaquinone 8 + S-Adenosyl-L-methionine -> S-Adenosyl-homocysteine + Menaquinone 8 + H+  (c0bf)
   Genes: unknown gene

800. S-adenosylmethione:2-demthylmenaquinone methyltransferase (menaquinone 7) (rxn13661_c0bf)
   S-Adenosyl-homocysteine + Menaquinone 7 + H+ -> 2dmmq7 + S-Adenosyl-L-methionine  (c0bf)
   Genes: unknown gene

801. 1 4 dihydroxy 2 naphthoate octaprenyltransferase (rxn05267_c0bf)
   H+ + NADH + CO2 + 2dmmq7 + PPi -> 1-4-Dihydroxy-2-naphthoate + all-trans-Heptaprenyl diphosphate + NAD  (c0bf)
   Genes: unknown gene

802. L-Lactate dehydrogenase (menaquinone) (rxn08793_c0bf), EC 1.1.2.3
   Menaquinone 8 + L-Lactate -> Menaquinol 8 + Pyruvate  (c0bf)
   Genes: fig|6666666.1032887.peg.116

803. 2-octaprenyl-6-methoxyphenol hydroxylase (rxn12224_c0bf)
   2-Octaprenyl-6-methoxyphenol + O2 -> 2-Octaprenyl-6-methoxy-1,4-benzoquinone + H2O  (c0bf)
   Genes: unknown gene

804. anteisoheptadecanoyl-UDP-glucosyltransferase (monoglucosyl) (rxn10284_c0bf)
   1,2-Dianteisoheptadecanoyl-sn-glycerol + UDP-glucose -> Monoglucosyl-1,2 dianteisoheptadecanoylglycerol + UDP  (c0bf)
   Genes: unknown gene

805. anteisoheptadecanoyl-UDP-glucosyltransferase (diglucosyl) (rxn10275_c0bf)
   Monoglucosyl-1,2 dianteisoheptadecanoylglycerol + UDP-glucose -> Diglucosyl-1,2 dianteisoheptadecanoylglycerol + UDP  (c0bf)
   Genes: unknown gene

806. anteisoheptadecanoyl-lipoteichoic acid synthesis (n=24), linked, unsubstituted (rxn10293_c0bf), EC 2.7.8.12
   Diglucosyl-1,2 dianteisoheptadecanoylglycerol + 24 CDPglycerol <-> Anteisoheptadecanoyllipoteichoic acid (n=24), linked, unsubstituted + 24 CMP + 24 H+  (c0bf)
   Genes: fig|6666666.1032887.peg.3563

807. anteisoheptadecanoyl-lipoteichoic acid synthesis (n=24), linked, N-acetylglucosamine substituted (rxn10311_c0bf), EC 2.7.8.-
   24 UDP-N-acetylglucosamine + Anteisoheptadecanoyllipoteichoic acid (n=24), linked, unsubstituted -> Anteisoheptadecanoyllipoteichoic acid (n=24), linked, N-acetyl-D-glucosamine + 24 UDP  (c0bf)
   Genes: unknown gene

808. anteisoheptadecanoyl-lipoteichoic acid synthesis (n=24), unlinked, D-alanine substituted (rxn10320_c0bf)
   24 D-Alanine + Anteisoheptadecanoyllipoteichoic acid (n=24), linked, unsubstituted + 24 ATP -> Anteisoheptadecanoyllipoteichoic acid (n=24), linked, D-alanine substituted + 24 AMP + 24 PPi + 48 H+  (c0bf)
   Genes: unknown gene

809. anteisoheptadecanoyl-lipoteichoic acid synthesis (n=24), linked, glucose substituted (rxn10302_c0bf), EC 2.4.1.52
   Anteisoheptadecanoyllipoteichoic acid (n=24), linked, unsubstituted + 24 UDP-glucose -> Anteisoheptadecanoyllipoteichoic acid (n=24), linked, glucose substituted + 24 UDP  (c0bf)
   Genes: unknown gene

810. TECA4S (rxn10197_c0bf)
   H2O + 30 UDP-N-acetyl-D-galactosamine + 30 UDP-glucose -> tcam + 30 UMP + 30 UDP + 30 H+  (c0bf)
   Genes: unknown gene

811. stearoyl-UDP-glucosyltransferase (monoglucosyl) (rxn10282_c0bf)
   1,2-Diacyl-sn-glycerol dioctadecanoyl + UDP-glucose -> Monoglucosyl-1,2 distearoylglycerol + UDP  (c0bf)
   Genes: unknown gene

812. stearoyl-UDP-glucosyltransferase (diglucosyl) (rxn10273_c0bf)
   UDP-glucose + Monoglucosyl-1,2 distearoylglycerol -> Diglucosyl-1,2 distearoylglycerol + UDP  (c0bf)
   Genes: unknown gene

813. stearoyl-lipoteichoic acid synthesis (n=24), linked, unsubstituted (rxn10291_c0bf), EC 2.7.8.12
   Diglucosyl-1,2 distearoylglycerol + 24 CDPglycerol <-> Stearoyllipoteichoic acid (n=24), linked, unsubstituted + 24 CMP + 24 H+  (c0bf)
   Genes: fig|6666666.1032887.peg.3563

814. stearoyl-lipoteichoic acid synthesis (n=24), linked, N-acetylglucosamine substituted (rxn10309_c0bf), EC 2.7.8.-
   Stearoyllipoteichoic acid (n=24), linked, unsubstituted + 24 UDP-N-acetylglucosamine -> Stearoyllipoteichoic acid (n=24), linked, N-acetyl-D-glucosamine + 24 UDP  (c0bf)
   Genes: unknown gene

815. stearoyl-lipoteichoic acid synthesis (n=24), linked, glucose substituted (rxn10300_c0bf), EC 2.4.1.52
   24 UDP-glucose + Stearoyllipoteichoic acid (n=24), linked, unsubstituted -> Stearoyllipoteichoic acid (n=24), linked, glucose substituted + 24 UDP  (c0bf)
   Genes: unknown gene

816. stearoyl-lipoteichoic acid synthesis (n=24), unlinked, D-alanine substituted (rxn10318_c0bf)
   24 D-Alanine + 24 ATP + Stearoyllipoteichoic acid (n=24), linked, unsubstituted -> Stearoyllipoteichoic acid (n=24), linked, D-alanine substituted + 24 AMP + 48 H+ + 24 PPi  (c0bf)
   Genes: unknown gene

817. 2C methyl D erythritol 2 4 cyclodiphosphate dehydratase (rxn05293_c0bf)
   2-C-methyl-D-erythritol2-4-cyclodiphosphate + NADH + H+ -> H2O + NAD + 1-Hydroxy-2-methyl-2-butenyl 4-diphosphate  (c0bf)
   Genes: unknown gene

818. isoheptadecanoyl-UDP-glucosyltransferase (monoglucosyl) (rxn10283_c0bf)
   1,2-Diisoheptadecanoyl-sn-glycerol + UDP-glucose -> Monoglucosyl-1,2 diisoheptadecanoylglycerol + UDP  (c0bf)
   Genes: unknown gene

819. isoheptadecanoyl-UDP-glucosyltransferase (diglucosyl) (rxn10274_c0bf)
   UDP-glucose + Monoglucosyl-1,2 diisoheptadecanoylglycerol -> UDP + Diglucosyl-1,2 diisoheptadecanoylglycerol  (c0bf)
   Genes: unknown gene

820. isoheptadecanoyl-lipoteichoic acid synthesis (n=24), linked, unsubstituted (rxn10292_c0bf), EC 2.7.8.12
   Diglucosyl-1,2 diisoheptadecanoylglycerol + 24 CDPglycerol <-> Isoheptadecanoyllipoteichoic acid (n=24), linked, unsubstituted + 24 CMP + 24 H+  (c0bf)
   Genes: fig|6666666.1032887.peg.3563

821. isoheptadecanoyl-lipoteichoic acid synthesis (n=24), linked, glucose substituted (rxn10301_c0bf), EC 2.4.1.52
   Isoheptadecanoyllipoteichoic acid (n=24), linked, unsubstituted + 24 UDP-glucose -> Isoheptadecanoyllipoteichoic acid (n=24), linked, glucose substituted + 24 UDP  (c0bf)
   Genes: unknown gene

822. isoheptadecanoyl-lipoteichoic acid synthesis (n=24), linked, N-acetylglucosamine substituted (rxn10310_c0bf), EC 2.7.8.-
   Isoheptadecanoyllipoteichoic acid (n=24), linked, unsubstituted + 24 UDP-N-acetylglucosamine -> Isoheptadecanoyllipoteichoic acid (n=24), linked, N-acetyl-D-glucosamine + 24 UDP  (c0bf)
   Genes: unknown gene

823. isoheptadecanoyl-lipoteichoic acid synthesis (n=24), unlinked, D-alanine substituted (rxn10319_c0bf)
   24 D-Alanine + Isoheptadecanoyllipoteichoic acid (n=24), linked, unsubstituted + 24 ATP -> Isoheptadecanoyllipoteichoic acid (n=24), linked, D-alanine substituted + 24 AMP + 24 PPi + 48 H+  (c0bf)
   Genes: unknown gene

824. 2-octaprenylphenol hydroxylase (rxn12225_c0bf)
   O2 + 2 2-Octaprenylphenol -> 2 2-Octaprenyl-6-hydroxyphenol  (c0bf)
   Genes: unknown gene

825. Adenosine 3 5 bisphosphate 3 phosphohydrolase (rxn00137_c0bf), EC 3.1.3.7
   Adenosine 3-5-bisphosphate + H2O -> AMP + Phosphate  (c0bf)
   Genes: unknown gene

826. cpd00211[b] exchange (EX_cpd00211_b)
   Butyrate ->  (extracellular space)

827. cellulosebreakdown1 (rxn_Endglu_c0bf)
   Cellulose + H2O -> Cellodextrin  (extracellular space)
   Genes: celZ

828. glycogen synthase (ADPGlc) (rxn08615_c0ra), EC 2.4.1.21
   glycogen(n-1) + ADPglucose <-> Glycogen + ADP  (c0ra)
   Genes: fig|6666666.1104744.peg.2003 or fig|6666666.1104744.peg.267

829. 1 4 alpha glucan branching enzyme (rxn05740_c0ra)
   Phosphate + Glycogen <-> Glucose-1-phosphate + glycogen(n-1)  (c0ra)
   Genes: fig|6666666.1104744.peg.3019 or fig|6666666.1104744.peg.496

830. L-Serine hydro-lyase (adding homocysteine) (rxn00953_c0bf), EC 4.2.1.22
   L-Serine + Homocysteine <-> Cystathionine + H2O  (c0bf)
   Genes: fig|6666666.1032887.peg.730 or fig|6666666.1032887.peg.730

831. Cystathionine L-homocysteine-lyase (deaminating) (rxn00950_c0bf), EC 4.4.1.8
   H2O + Cystathionine -> NH3 + Pyruvate + Homocysteine  (c0bf)
   Genes: fig|6666666.1032887.peg.336

832. biotin-carboxyl-carrier-protein:carbon-dioxide ligase (ADP-forming) (rxn06672_c0bf), EC 6.3.4.14
   H2CO3 + Holo-[carboxylase] + ATP <-> Carboxybiotin-carboxyl-carrier protein + ADP + Phosphate + H+  (c0bf)
   Genes: unknown gene and (fig|6666666.1032887.peg.2841 or fig|6666666.1032887.peg.4029) and unknown genes

833. Acetyl-CoA:carbon-dioxide ligase (ADP-forming) (rxn06673_c0bf), EC 6.4.1.2
   Acetyl-CoA + Carboxybiotin-carboxyl-carrier protein -> Malonyl-CoA + Holo-[carboxylase]  (c0bf)
   Genes: (fig|6666666.1032887.peg.3211 or fig|6666666.1032887.peg.2334) and (fig|6666666.1032887.peg.3212 or fig|6666666.1032887.peg.2334)

834. glycogen synthase (ADPGlc) (rxn08615_c0bf), EC 2.4.1.21
   glycogen(n-1) + ADPglucose <-> Glycogen + ADP  (c0bf)
   Genes: fig|6666666.1032887.peg.1284

835. 1 4 alpha glucan branching enzyme (rxn05740_c0bf)
   Phosphate + Glycogen <-> Glucose-1-phosphate + glycogen(n-1)  (c0bf)
   Genes: fig|6666666.1032887.peg.3114 or fig|6666666.1032887.peg.3501